Histidine metabolism in Lacticaseibacillus rhamnosus
Subsystem of Lactobacillus rhamnosus strain Lrh30 (Tjmoutinho/Lactobacillus), a genome-scale metabolic model of Lacticaseibacillus rhamnosus. It holds 15 reactions and 15 genes.
The model file names no subsystems; reactions are grouped by the subsystem or pathway that their identifiers have in BiGG, VMH, KEGG or MetaCyc, so a group may be only a fragment of its pathway.

reaction | equation | compartment | EC | gene rule | PMID
rxn02320_c: 5-Amino-2-oxopentanoate:2-oxoglutarate aminotransferase | 2-Oxoglutarate + L-histidinol-phosphate <-> L-Glutamate + imidazole acetol-phosphate | cytosol | 2.6.1.9 | 47715_._156_._peg_._777 or 47715_._156_._peg_._788 | -
rxn00375_c: N-Formyl-L-glutamate amidohydrolase | H2O + N-Formyl-L-glutamate <-> L-Glutamate + Formate | cytosol | 3.5.1.68 | 47715_._156_._peg_._2272 | -
rxn01639_c: N-Formimino-L-glutamate formiminohydrolase | L-Glutamate + Formamide -> H2O + N-Formimino-L-glutamate | cytosol | 3.5.3.8 | 47715_._156_._peg_._2373 | -
rxn01641_c: 5-Formiminotetrahydrofolate:L-glutamate N-formiminotransferase | L-Glutamate + 5-Formiminotetrahydrofolate <-> Tetrahydrofolate + N-Formimino-L-glutamate | cytosol | 2.1.2.5 | 47715_._156_._peg_._2186 | -
rxn00376_c: N-Formyl-L-aspartate amidohydrolase | H2O + N-Formyl-L-aspartate <-> L-Aspartate + Formate | cytosol | 3.5.1.15, 3.5.1.8 | 47715_._156_._peg_._299 | -
rxn00789_c: 1-(5-phospho-D-ribosyl)-ATP:diphosphate phospho-alpha-D-ribosyl-transferase | ATP + PRPP -> PPi + H+ + Phosphoribosyl-ATP | cytosol | 2.4.2.17 | 47715_._156_._peg_._787 | -
rxn02834_c: Phosphoribosyl-ATP pyrophosphohydrolase | H2O + Phosphoribosyl-ATP -> PPi + 2 H+ + Phosphoribosyl-AMP | cytosol | 3.6.1.31 | (47715_._156_._peg_._778 or 47715_._156_._peg_._779) and 47715_._156_._peg_._779 | -
rxn02835_c: 1-(5-phospho-D-ribosyl)-AMP 1,6-hydrolase | H2O + Phosphoribosyl-AMP <-> phosphoribosylformiminoaicar-phosphate | cytosol | 3.5.4.19 | (47715_._156_._peg_._778 or 47715_._156_._peg_._779) and 47715_._156_._peg_._779 | -
rxn03175_c: N-(5'-Phospho-D-ribosylformimino)-5-amino-1- (5''-phospho-D-ribosyl)-4-imidazolecarboxamide ketol-isomerase | H+ + phosphoribosylformiminoaicar-phosphate <-> phosphoribulosylformimino-AICAR-phosphate | cytosol | 5.3.1.16 | 47715_._156_._peg_._781 | -
rxn03135_c: Imidazole-glycerol-3-phosphate synthase | L-Glutamine + phosphoribulosylformimino-AICAR-phosphate -> L-Glutamate + 2 H+ + D-erythro-imidazol-glycerol-phosphate + AICAR | cytosol | 2.4.2.-, 4.1.3.-, 4.3.2.10 | 47715_._156_._peg_._780 | -
rxn02473_c: D-erythro-1-(Imidazol-4-yl)glycerol 3-phosphate hydro-lyase | D-erythro-imidazol-glycerol-phosphate -> H2O + imidazole acetol-phosphate | cytosol | 4.2.1.19 | 47715_._156_._peg_._783 | -
rxn02160_c: L-Histidinol-phosphate phosphohydrolase | H2O + L-histidinol-phosphate -> Phosphate + L-Histidinol | cytosol | 3.1.3.15 | 47715_._156_._peg_._1314 | -
rxn02159_c: L-Histidinol:NAD+ oxidoreductase | NAD + L-Histidinol <-> NADH + H+ + L-Histidinal | cytosol | 1.1.1.23 | 47715_._156_._peg_._785 or 47715_._156_._peg_._785 | -
rxn00863_c: L-Histidinal:NAD+ oxidoreductase | H2O + NAD + L-Histidinal -> NADH + 2 H+ + L-Histidine | cytosol | 1.1.1.23 | 47715_._156_._peg_._785 or 47715_._156_._peg_._785 | -
rxn02353_c: beta-Alanyl-N(pai)-methyl-L-histidine hydrolase | H2O + Anserine <-> beta-Alanine + 1-Methylhistidine | cytosol | 3.4.13.20, 3.4.13.5 | 47715_._156_._peg_._2304 | -

Genes: 47715_._156_._peg_._777, 47715_._156_._peg_._788, 47715_._156_._peg_._787, 47715_._156_._peg_._1314, 47715_._156_._peg_._785, 47715_._156_._peg_._2272, 47715_._156_._peg_._778, 47715_._156_._peg_._779, 47715_._156_._peg_._2304, 47715_._156_._peg_._781, 47715_._156_._peg_._299, 47715_._156_._peg_._780, 47715_._156_._peg_._2373, 47715_._156_._peg_._783, 47715_._156_._peg_._2186